1-Acyl-sn-glycero-3-phosphoglycerol (N-C14:1) metabolism (SMP0685701)

Organism: Klebsiella variicola
Category: Metabolite Pathway / Metabolic
Propagated by homology from SMP0653498

Description:
The metabolism of 1-Acyl-sn-glycero-3-phosphoethanolamine compounds represents a tightly coordinated sequence of biosynthetic and degradative processes that connect lipid metabolism with central carbon pathways such as glycolysis. The pathway typically begins with the formation of glycerol 3-phosphate, generated through the NADPH-dependent reduction of dihydroxyacetone phosphate (DHAP) by glycerol-3-phosphate dehydrogenase, linking the lipid pathway to glycolytic intermediates. This glycerol 3-phosphate then serves as a foundational scaffold for phospholipid biosynthesis. In the first acylation step, glycerol-3-phosphate acyltransferase transfers an acyl group from a corresponding acyl-CoA (such as lauroyl-, myristoyl-, or palmitoyl-CoA) to the sn-1 position, producing a lysophosphatidic acid (LysoPA) species. A second acyl chain, typically unsaturated, is added at the sn-2 position by 1-acylglycerol-3-phosphate O-acyltransferase, forming a fully acylated phosphatidic acid (PA). This PA is then activated by CDP-diglyceride synthetase using cytidine triphosphate (CTP) to yield CDP-diacylglycerol (CDP-DG), a key intermediate in the biosynthesis of phospholipids. Through the action of phosphatidylserine synthase, L-serine is incorporated to form phosphatidylserine (PS), which is subsequently decarboxylated by phosphatidylserine decarboxylase to produce phosphatidylethanolamine (PE). This PE can then undergo N-acylation of its ethanolamine headgroup, catalyzed by phospholipase A1, which transfers an additional acyl group (often saturated) from an acyl-CoA to form 1-Acyl-sn-glycero-3-phosphoethanolamine (N-acyl-PE). At this point, the N-acyl-PE molecule may function as a membrane-associated signaling or structural lipid. However, it can also be routed back into central metabolism. Glycerophosphoryl diester phosphodiesterase hydrolyzes the compound to yield 1-acyl-sn-glycerol 3-phosphate, ethanolamine, and a proton. The liberated ethanolamine is further catabolized by ethanolamine ammonia-lyase, which converts it into acetaldehyde and ammonia. Acetaldehyde is then oxidized by acetaldehyde dehydrogenase in the presence of NAD⁺ and Coenzyme A to form acetyl-CoA, a core metabolic intermediate that feeds directly into the TCA cycle or glycolysis via the acetyl-CoA.